Murein Biosynthesis in Ralstonia pseudosolanacearum GMI1000
Subsystem of Draft network merged draft, a genome-scale metabolic model of Ralstonia pseudosolanacearum GMI1000. It holds 10 reactions.
The model file names no subsystems; reactions are grouped by the subsystem or pathway that their identifiers have in BiGG, VMH, KEGG or MetaCyc, so a group may be only a fragment of its pathway.

reaction | equation | compartment | EC | gene rule | PMID
Murein polymerizing transglycosylase | 2 Undecaprenyl-diphospho-N-acetylmuramoyl-(N-acetylglucosamine)-L-ala-D-glu-meso-2,6-diaminopimeloyl-D-ala-D-ala [cytosol] → 2 H+ [cytosol] + 2 Undecaprenyl diphosphate [cytosol] + Two linked disacharide pentapeptide murein units (uncrosslinked, middle of chain) [periplasm] | several | - | - | -
Murein D,D-carboxypeptidase (murein5p5p) (periplasm) | H2O + Two linked disacharide pentapeptide murein units (uncrosslinked, middle of chain) → Two linked disacharide pentapeptide and tetrapeptide murein units (uncrosslinked, middle of chain) + D-Alanine | periplasm | 3.4.16.4 | - | -
Murein D,D-carboxypeptidase (murein5p4p) (periplasm) | Two linked disacharide pentapeptide and tetrapeptide murein units (uncrosslinked, middle of chain) + H2O → Two linked disacharide tetrapeptide murein units (uncrosslinked, middle of chain) + D-Alanine | periplasm | 3.4.16.4 | - | -
Murein crosslinking transpeptidase 1B:(A2pm->A2pm) (periplasm) | Two linked disacharide pentapeptide murein units (uncrosslinked, middle of chain) → D-Alanyl-D-alanine + Two disacharide linked murein units, pentapeptide corsslinked tripeptide (A2pm->A2pm) (middle of chain) | periplasm | - | - | -
Murein crosslinking transpeptidase 1A:(A2pm->D-ala) (periplasm) | Two linked disacharide pentapeptide murein units (uncrosslinked, middle of chain) → Two disacharide linked murein units, pentapeptide crosslinked tetrapeptide (A2pm->D-ala) (middle of chain) + D-Alanine | periplasm | - | - | -
Murein D,D-carboxypeptidase (murein5px4p) (periplasm) | Two disacharide linked murein units, pentapeptide crosslinked tetrapeptide (A2pm->D-ala) (middle of chain) + H2O → D-Alanine + Two disacharide linked murein units, tetrapeptide corsslinked tetrapeptide (A2pm->D-ala) (middle of chain) | periplasm | 3.4.16.4 | - | -
Murein polymerizing transglycosylase 2 (three linked units) | Two linked disacharide pentapeptide murein units (uncrosslinked, middle of chain) [periplasm] + Undecaprenyl-diphospho-N-acetylmuramoyl-(N-acetylglucosamine)-L-ala-D-glu-meso-2,6-diaminopimeloyl-D-ala-D-ala [cytosol] → H+ [cytosol] + Undecaprenyl diphosphate [cytosol] + Three linked disacharide pentapeptide murein units (uncrosslinked, middle of chain) [periplasm] | several | - | - | -
Murein crosslinking transpeptidase 1A:(A2pm->D-ala) (periplasm) | Three linked disacharide pentapeptide murein units (uncrosslinked, middle of chain) → Three disacharide linked murein units (pentapeptide crosslinked tetrapeptide (A2pm->D-ala) tetrapeptide corsslinked tetrapeptide (A2pm->D-ala)) (middle of chain) + 2 D-Alanine | periplasm | - | - | -
Murein D,D-carboxypeptidase (murein5px4px4p) (periplasm) | Three disacharide linked murein units (pentapeptide crosslinked tetrapeptide (A2pm->D-ala) tetrapeptide corsslinked tetrapeptide (A2pm->D-ala)) (middle of chain) + H2O → Three disacharide linked murein units (tetrapeptide crosslinked tetrapeptide (A2pm->D-ala) & tetrapeptide corsslinked tetrapeptide (A2pm->D-ala)) (middle of chain) + D-Alanine | periplasm | 3.4.16.4 | - | -
Murein D,D-carboxypeptidase (murein5p3p) (periplasm) | Two linked disacharide pentapeptide and tripeptide murein units (uncrosslinked, middle of chain) + H2O → Two linked disacharide tetrapeptide and tripeptide murein units (uncrosslinked, middle of chain) + D-Alanine | periplasm | 3.4.16.4 | - | -